Thiamine metabolism in Firmicutes bacterium CAG:102
Subsystem of 1262998.0 (lanl/friendlyNets), a genome-scale metabolic model of Firmicutes bacterium CAG:102. It holds 12 reactions and 9 genes.
The model file names no subsystems; reactions are grouped by the subsystem or pathway that their identifiers have in BiGG, VMH, KEGG or MetaCyc, so a group may be only a fragment of its pathway.

- Pyruvate + H+ + Glyceraldehyde3-phosphate → CO2 + 1-deoxy-D-xylulose5-phosphate in the cytosol. 1-Deoxy-D-xylulose-5-phosphate pyruvate-lyase (carboxylating) (EC 2.2.1.7), encoded by CCX39329.1 or CCX40674.1.
- (2R,5Z)-4-methyl-5-[2-(phosphonatooxy)ethylidene]-2,5-dihydro-1,3-thiazole-2-carboxylate → 2-(2-Carboxy-4-methylthiazol-5-yl)ethyl phosphate in the cytosol. 2-(2-carboxy-4-methylthiazol-5-yl)ethyl phosphate isomerase (EC 5.3.99.10), encoded by CCX40852.1.
- 2 H+ + 4-Amino-2-methyl-5-diphosphomethylpyrimidine + 2-(2-Carboxy-4-methylthiazol-5-yl)ethyl phosphate → CO2 + PPi + Thiamine phosphate in the cytosol. thiamine-phosphate diphosphorylase (EC 2.5.1.3), encoded by CCX40047.1.
- H2O + Thiamine phosphate → Phosphate + Thiamin in the cytosol. thiamin monophosphate phosphohydrolase (EC 3.1.3.-, 3.1.3.100, 3.1.3.2), no gene assigned.
- Thiamin + ATP → AMP + TPP + H+ in the cytosol. ATP:thiamine diphosphotransferase (EC 2.7.6.2), encoded by CCX39726.1.
- H2O + Thiamin → 4-Methyl-5--2-hydroxyethyl-thiazole + H+ + Toxopyrimidine in the cytosol. Thiamin hydrolase (EC 3.5.99.2), encoded by CCX39449.1.
- Toxopyrimidine + ATP → 4-Amino-5-phosphomethyl-2-methylpyrimidine + ADP + H+ in the cytosol. ATP:4-amino-5-hydroxymethyl-2-methylpyrimidine 5-phosphotransferase (EC 2.7.1.49), encoded by CCX40046.1.
- ATP + H+ + 4-Amino-5-phosphomethyl-2-methylpyrimidine → ADP + 4-Amino-2-methyl-5-diphosphomethylpyrimidine in the cytosol. ATP:4-amino-2-methyl-5-phosphomethylpyrimidine phosphotransferase (EC 2.7.4.7), encoded by CCX40046.1.
- 4-Methyl-5--2-phosphoethyl-thiazole + 4-Amino-2-methyl-5-diphosphomethylpyrimidine → Thiamine phosphate + PPi in the cytosol. 2-methyl-4-amino-5-hydroxymethylpyrimidine-diphosphate:4-methyl-5-(2-phosphoethyl)-thiazole 2-methyl-4-aminopyridine-5-methenyltransferase (EC 2.5.1.3), encoded by CCX40047.1.
- S-Adenosyl-L-methionine + AIR ⇌ CO + 5'-Deoxyadenosine + Formate + L-Methionine + H+ + 4-Amino-5-phosphomethyl-2-methylpyrimidine in the cytosol. thiC (gene name) (EC 4.1.99.17), encoded by CCX39297.1.
- Toxopyrimidine → AIR in the cytosol. rxn02485, no gene assigned.
- ATP + 4-Methyl-5--2-hydroxyethyl-thiazole → ADP + H+ + 4-Methyl-5--2-phosphoethyl-thiazole in the cytosol. ATP:4-methyl-5-(2-hydroxyethyl)-thiazole 2-phosphotransferase (EC 2.7.1.50), encoded by CCX40048.1.